One subsystem of Gut microbiome atlas model msp_0289, a genome-scale metabolic model of Fusobacterium varium (metagenomic species pangenome msp_0289): 4 reactions.
The model file names no subsystems; reactions are grouped by the subsystem or pathway that their identifiers have in BiGG, VMH, KEGG or MetaCyc, so a group may be only a fragment of its pathway.

- NADPH + H+ + 2-Oxo-3-hydroxyisovalerate -> NADP + 2,3-Dihydroxy-isovalerate in the cytosol. (R)-2,3-Dihydroxy-3-methylbutanoate:NADP+ oxidoreductase (EC 1.1.1.86), no gene assigned.
- 2-Aceto-2-hydroxybutanoate <-> (R)-3-Hydroxy-3-methyl-2-oxopentanoate in the cytosol. (S)-2-Aceto-2-hydroxybutanoate:NADP+ oxidoreductase (isomerizing) (EC 1.1.1.86, 5.4.99.3), no gene assigned.
- NADPH + H+ + (R)-3-Hydroxy-3-methyl-2-oxopentanoate -> NADP + 2,3-Dihydroxy-3-methylvalerate in the cytosol. (R)-2,3-Dihydroxy-3-methylpentanoate:NADP+ oxidoreductase (EC 1.1.1.86), no gene assigned.
- 2,3-Dihydroxy-3-methylvalerate -> H2O + 3MOP in the cytosol. (R)-2,3-Dihydroxy-3-methylpentanoate hydro-lyase (EC 4.2.1.9), no gene assigned.

Subsystem: Valine, leucine and isoleucine biosynthesis